Organism: Bos taurus
Category: Metabolic

Summary
A triglyceride (TG, triacylglycerol, TAG, or triacylglyceride) is an ester derived from glycerol and three fatty acids. Triglycerides are the main constituents of body fat in humans and other animals, as well as vegetable fat. They are also present in the blood to enable the bidirectional transference of adipose fat and blood glucose from the liver, and are a major component of human skin oils (Wikipedia). De novo biosynthesis of triglycerides is also known as the phosphatidic acid pathway, and it is mainly associated with the liver and adipose tissue. All membrane-localized enzymes are coloured dark green in the image. First, dihydroxyacetone phosphate (or glycerone phosphate) from glycolysis is used by the cytosolic enzyme glycerol-3-phosphate dehydrogenase [NAD(+)] to synthesize sn-glycerol 3-phosphate. Second, the mitochondrial outer membrane enzyme glycerol-3-phosphate acyltransferase esterifies an acyl-group to the sn-1 position of sn-glycerol 3-phosphate to form 1-acyl-sn-glycerol 3-phosphate (lysophosphatidic acid or LPA). The next three steps are localized to the endoplasmic reticulum membrane. The enzyme 1-acyl-sn-glycerol-3-phosphate acyltransferase converts LPA into phosphatidic acid (1,2-diacyl-sn-glycerol 3-phosphate) by esterifying an acyl-group to the sn-2 position of the glycerol backbone. Next, magnesium-dependent phosphatidate phosphatase catalyzes the conversion of phosphatidic acid into diacylglycerol. Last, the enzyme diacylglycerol O-acyltransferase synthesizes triacylglycerol from diacylglycerol and a fatty acyl-CoA.

Steps
1. NADH + Dihydroxyacetone phosphate + Hydrogen Ion => NAD + Glycerol 3-phosphate; enzyme: Glycerol-3-phosphate dehydrogenase [NAD(+)], cytoplasmic (GPD1)
2. Eicosatetraenoyl-CoA + Glycerol 3-phosphate => Coenzyme A + LPA(20:4(8Z,11Z,14Z,17Z)/0:0); enzyme: Dihydroxyacetone phosphate acyltransferase (GNPAT)
3. Transport: LPA(20:4(8Z,11Z,14Z,17Z)/0:0) [Mitochondrial Outer Membrane] => LPA(20:4(8Z,11Z,14Z,17Z)/0:0) [Endoplasmic Reticulum Membrane]
4. LPA(20:4(8Z,11Z,14Z,17Z)/0:0) + Erucoyl-CoA => Coenzyme A + PA(20:4(8Z,11Z,14Z,17Z)/22:1(13Z)); enzyme: 1-acyl-sn-glycerol-3-phosphate acyltransferase alpha (AGPAT1)
5. Water + PA(20:4(8Z,11Z,14Z,17Z)/22:1(13Z)) => Phosphate + DG(20:4(8Z,11Z,14Z,17Z)/22:1(13Z)/0:0); enzyme: Lipin 1 (LPIN1)
6. Docosadienoyl-CoA + DG(20:4(8Z,11Z,14Z,17Z)/22:1(13Z)/0:0) => Coenzyme A + TG(20:4(8Z,11Z,14Z,17Z)/22:1(13Z)/22:2(13Z,16Z)); enzyme: Diacylglycerol O-acyltransferase 1 (DGAT1)

Linked pathways
Glycolysis via Dihydroxyacetone phosphate

Proteins
Glycerol-3-phosphate dehydrogenase [NAD(+)], cytoplasmic (GPD1, Q5EA88); Dihydroxyacetone phosphate acyltransferase (GNPAT, A4IF87); Lipin 1 (LPIN1, E1BPE8); Diacylglycerol O-acyltransferase 1 (DGAT1, Q8MK44); 1-acyl-sn-glycerol-3-phosphate acyltransferase alpha (AGPAT1, Q95JH2)

Metabolites
Coenzyme A; DG(20:4(8Z,11Z,14Z,17Z)/22:1(13Z)/0:0); Dihydroxyacetone phosphate; Docosadienoyl-CoA; Eicosatetraenoyl-CoA; Erucoyl-CoA; Glycerol 3-phosphate; Hydrogen Ion; LPA(20:4(8Z,11Z,14Z,17Z)/0:0); NAD; NADH; PA(20:4(8Z,11Z,14Z,17Z)/22:1(13Z)); Phosphate; TG(20:4(8Z,11Z,14Z,17Z)/22:1(13Z)/22:2(13Z,16Z)); Water

Pathway: De Novo Triacylglycerol Biosynthesis TG(20:4(8Z,11Z,14Z,17Z)/22:1(13Z)/22:2(13Z,16Z)) (SMP0076896, PW077912)